Cysteine and methionine metabolism in an organism or community that the file does not name
Subsystem of 1496.2546.PATRIC.KEGGprot.bhi (csbl/cdifficile_diet_interactions), a genome-scale metabolic model of an organism or community that the file does not name. It holds 26 reactions and 39 genes.
The model file names no subsystems; reactions are grouped by the subsystem or pathway that their identifiers have in BiGG, VMH, KEGG or MetaCyc, so a group may be only a fragment of its pathway.
Identifiers like cdf:CD630_18260 are KEGG genes, often of other species, which seem to stand in for this genome's matching genes.

reaction | equation | compartment | EC | gene rule | PMID
Homoserine O-Succinyltransferase | Succinyl-CoA + L-Homoserine -> O-Succinyl-L-homoserine + CoA | cytosol | 2.3.1.46 | cdf:CD630_18260 | -
Acetyl-CoA:L-homoserine O-acetyltransferase | Acetyl-CoA + L-Homoserine -> O-Acetyl-L-homoserine + CoA | cytosol | 2.3.1.31 | cdf:CD630_18260 | -
O-Acetyl-L-Homoserine:Hydrogen Sulfide S-(3-Amino-3-Carboxypropyl)Transferase | H2S + O-Acetyl-L-homoserine -> Acetate + Homocysteine | cytosol | 2.5.1.49, 4.2.99.10 | cdf:CD630_18250 | -
5-Methyltetrahydrofolate:L-homocysteine S-methyltransferase | Homocysteine + 5-Methyltetrahydrofolate <-> L-Methionine + Tetrahydrofolate | cytosol | 2.1.1.13 | eel:EUBELI_01383 or cdc:CD196_3388 | -
L-Methionine methanethiol-lyase (deaminating) | H2O + L-Methionine -> MTTL + NH3 + 2-Oxobutyrate | cytosol | 4.4.1.11 | cdc:CD196_3369 or cdf:CD630_35770 or cbi:CLJ_B0032 | -
2-keto-4-methylthiobutyrate transamination | 4-methylthio 2-oxobutyrate + L-Glutamate <-> 2-Oxoglutarate + L-Methionine | cytosol | 2.6.1.5, 2.6.1.57 | mdv:C5Q96_00430 or cdc:CD196_2223 | -
L-Cysteate:2-oxoglutarate aminotransferase | L-Cysteate + 2-Oxoglutarate <-> 3-Sulfopyruvate + L-Glutamate | cytosol | 2.6.1.1 | cdf:CD630_01070 or pdc:CDIF630_03092 or cdf:CD630_13390 | -
3-Sulfino-L-Alanine:2-Oxoglutarate Aminotransferase | 3-Sulfinoalanine + 2-Oxoglutarate <-> 3-Sulfinopyruvate + L-Glutamate | cytosol | 2.6.1.1 | cdf:CD630_01070 or pdc:CDIF630_03092 or cdf:CD630_13390 | -
Methionine Adenosyltransferase | H2O + ATP + L-Methionine -> Phosphate + PPi + S-Adenosyl-L-methionine + H+ | cytosol | 2.5.1.6 | cdf:CD630_01300 | -
DNA (cytosine-5-)-methyltransferase | DNA cytosine + S-Adenosyl-L-methionine <-> DNA 5-methylcytosine + S-Adenosyl-homocysteine + H+ | cytosol | 2.1.1.37 | bgx:ESN35_06080 or dsw:QR90_05065 or kan:IMCC3317_00230 or rto:RTO_14860 | -
ADENOSYLHOMOCYSTEINASE-RXN | H2O + S-Adenosyl-homocysteine <-> Homocysteine + Adenosine | cytosol | 3.3.1.1 | prg:RB151_009590 | -
S-Adenosyl-L-homocysteine homocysteinylribohydrolase | H2O + S-Adenosyl-homocysteine <-> S-Ribosylhomocysteine + Adenine | cytosol | 3.2.2.9 | cdc:CD196_2447 | -
5'-methylthioadenosine nucleosidase | H2O + 5-Methylthioadenosine <-> 5-Methylthio-D-ribose + Adenine | cytosol | 3.2.2.16, 3.2.2.9 | cdc:CD196_2447 | -
S-(5-deoxy-D-ribos-5-yl)-L-homocysteine homocysteine-lyase[(4S)-4,5-dihydroxypentan-2,3-dione-forming] | S-Ribosylhomocysteine -> N-(3-Oxododecanoyl)homoserine lactone + Homocysteine | cytosol | 4.4.1.21 | cdf:CD630_35980 | -
Adenosylmethionine Decarboxylase | S-Adenosyl-L-methionine + H+ -> CO2 + S-Adenosylmethioninamine | cytosol | 4.1.1.50 | cdf:CD630_08890 | -
Putrescine Aminopropyltransferase | Putrescine + S-Adenosylmethioninamine <-> Spermidine + H+ + 5-Methylthioadenosine | cytosol | 2.5.1.16 | cdf:CD630_08900 | -
S-Adenosylmethioninamine:Spermidine 3-Aminopropyltransferase | Spermine + H+ + 5-Methylthioadenosine <-> Spermidine + S-Adenosylmethioninamine | cytosol | 2.5.1.16, 2.5.1.22 | cdf:CD630_08900 | -
3-Mercaptolactate:NAD+ oxidoreductase | 3-Mercaptolactate + NAD <-> Mercaptopyruvate + NADH + H+ | cytosol | 1.1.1.27 | cdc:CD196_2027 | -
3-Mercaptopyruvate:cyanide sulfurtransferase | Sulfite + Mercaptopyruvate <-> Pyruvate + H2S2O3 | cytosol | 2.8.1.2 | cdf:CD630_15350 | -
L-Cystine L-Cysteine-Lyase (Deaminating) | L-Cystine + H2O <-> Thiocysteine + NH3 + Pyruvate | cytosol | 4.4.1.1, 4.4.1.8 | fpe:Ferpe_0257 or cdc:CD196_2537 or cdc:CD196_3217 or cdc:CD196_2575 or cdc:CD196_2817 or cdc:CD196_2330 or cdc:CD196_1806 | -
Beta-cystathionase | (2R)-2-azaniumyl-4-{[(2R)-2-azaniumyl-2-carboxylatoethyl]sulfanyl}butanoate + H2O -> Homocysteine + NH3 + Pyruvate | cytosol | 4.4.1.8 | fpe:Ferpe_0257 or cdc:CD196_2537 or cdc:CD196_3217 or cdc:CD196_2575 or cdc:CD196_2817 or cdc:CD196_2330 or cdc:CD196_1806 | -
L-Serine hydro-lyase (deaminating) | L-Serine <-> Dehydroalanine + H2O | cytosol | 4.3.1.17 | cdf:CD630_32220 | -
3-Sulfino-L-alanine 4-carboxy-lyase | 3-Sulfinoalanine + H+ <-> Sulfur dioxide + L-Alanine | cytosol | 4.1.1.12 | cdc:CD196_2360 | -
Serine Acetyltransferase | Acetyl-CoA + L-Serine <-> CoA + O-Acetyl-L-serine | cytosol | 2.3.1.30 | bsym:CIT39_05030 or cdf:CD630_15950 | -
Cysteine Synthase | H2S + O-Acetyl-L-serine -> Acetate + L-Cysteine | cytosol | 2.5.1.47, 2.5.1.65 | cdf:CD630_15940 or cdf:CD630_16650 or pfla:Pflav_073950 | -
L-Cysteine Hydrogen-Sulfide-Lyase (Deaminating; Pyruvate-Forming) | H2O + L-Cysteine -> H2S + NH3 + Pyruvate + H+ | cytosol | 4.1.99.1, 4.4.1.1, 4.4.1.28 | fpe:Ferpe_0257 or cdc:CD196_2537 or cdc:CD196_3217 or cdc:CD196_2575 or cdc:CD196_2817 or cdc:CD196_2330 or cdc:CD196_1806 or mvu:Metvu_0638 | -